Cardiolipin Biosynthesis CL(20:2(11Z,14Z)/20:5(5Z,8Z,11Z,14Z,17Z)/14:0/18:1(9Z)) (SMP0251524)

Organism: Homo sapiens
Category: Metabolite Pathway / Metabolic

Summary
Cardiolipin (CL) is an important component of the inner mitochondrial membrane where it constitutes about 20% of the total lipid composition. It is essential for the optimal function of numerous enzymes that are involved in mitochondrial energy metabolism (Wikipedia). Cardiolipin biosynthesis occurs mainly in the mitochondria, but there also exists an alternative synthesis route for CDP-diacylglycerol that takes place in the endoplasmic reticulum. This second route may supplement this pathway. All membrane-localized enzymes are coloured dark green in the image. First, dihydroxyacetone phosphate (or glycerone phosphate) from glycolysis is used by the cytosolic enzyme glycerol-3-phosphate dehydrogenase [NAD(+)] to synthesize sn-glycerol 3-phosphate. Second, the mitochondrial outer membrane enzyme glycerol-3-phosphate acyltransferase esterifies an acyl-group to the sn-1 position of sn-glycerol 3-phosphate to form 1-acyl-sn-glycerol 3-phosphate (lysophosphatidic acid or LPA). Third, the enzyme 1-acyl-sn-glycerol-3-phosphate acyltransferase converts LPA into phosphatidic acid (PA or 1,2-diacyl-sn-glycerol 3-phosphate) by esterifying an acyl-group to the sn-2 position of the glycerol backbone. PA is then transferred to the inner mitochondrial membrane to continue cardiolipin synthesis. Fourth, magnesium-dependent phosphatidate cytidylyltransferase catalyzes the conversion of PA into CDP-diacylglycerol. Fifth, CDP-diacylglycerol--glycerol-3-phosphate 3-phosphatidyltransferase synthesizes phosphatidylglycerophosphate (PGP). Sixth, phosphatidylglycerophosphatase and protein-tyrosine phosphatase dephosphorylates PGP to form phosphatidylglycerol (PG). Last, cardiolipin synthase catalyzes the synthesis of cardiolipin by transferring a phosphatidyl group from a second CDP-diacylglycerol to PG. It requires a divalent metal cation cofactor.

Metabolites
CDP-DG(14:0/18:1(9Z)); Coenzyme A; Cytidine monophosphate; Cytidine triphosphate; Dihydroxyacetone phosphate; Eicosadienoyl-CoA; Eicosapentaenoyl-CoA; Glycerol 3-phosphate; Hydrogen Ion; LysoPA(20:2(11Z,14Z)/0:0); NAD; NADH; PA(20:2(11Z,14Z)/20:5(5Z,8Z,11Z,14Z,17Z)); PG(16:0/16:0); Phosphate; Pyrophosphate; Water

References
PMID 16678169, PMID 21173190, PMID 22409430, PMID 18238778, PMID 24549054, PMID 7772607, PMID 14702039, PMID 17974005